I46 (AGStecher/OMM12-Resource): pyrimidine deoxyribonucleotides biosynthesis from CTP
Organism: [Clostridium] innocuum
22 reactions and 17 genes.

1. ATP phosphohydrolase (protein-secreting), EC 7.1.2.2, 3.6.3.14
   H2O + ATP → Phosphate + H+ + ADP  (cytosol)
   Genes: ((QQR25696_1 or QQR28121_1) and QQR28119_1) or QQR24916_1 or QQR25103_1 or QQR25421_1 or QQR25495_1 or QQR25801_1 or QQR25918_1 or QQR26390_1 or QQR26713_1 or QQR27478_1 or QQR27917_1

2. ATP:2'-deoxy-5-hydroxymethylcytidine-5'-diphosphate phosphotransferase, EC 2.7.4.6
   ATP + 2'-Deoxy-5-hydroxymethylcytidine-5'-diphosphate ⇌ ADP + 2'-Deoxy-5-hydroxymethylcytidine-5'-triphosphate  (cytosol)

3. ATP:UDP phosphotransferase, EC 2.7.4.6
   ATP + UDP ⇌ ADP + UTP  (cytosol)

4. ATP:GDP phosphotransferase, EC 2.7.4.6
   ATP + GDP ⇌ ADP + GTP  (cytosol)

5. ATP:nucleoside-diphosphate phosphotransferase, EC 2.7.4.6
   ATP + NDP ⇌ ADP + NTP  (cytosol)

6. ATP:CDP phosphotransferase, EC 2.7.4.6
   ATP + CDP ⇌ ADP + CTP  (cytosol)

7. ATP:IDP phosphotransferase, EC 2.7.4.6
   ATP + IDP ⇌ ADP + ITP  (cytosol)

8. dCMP aminohydrolase, EC 3.5.4.12
   H2O + H+ + dCMP → NH3 + dUMP  (cytosol)
   Genes: QQR26696_1

9. ATP:dUMP phosphotransferase, EC 2.7.4.12, 2.7.4.13, 2.7.4.9
   H+ + ATP + dUMP ⇌ ADP + dUDP  (cytosol)
   Genes: QQR24431_1

10. ATP:dUDP phosphotransferase, EC 2.7.4.6
   ATP + dUDP ⇌ ADP + dUTP  (cytosol)

11. ATP:dTMP phosphotransferase, EC 2.7.4.12, 2.7.4.13, 2.7.4.9
   H+ + ATP + dTMP ⇌ ADP + dTDP  (cytosol)
   Genes: QQR24431_1

12. ATP:dTDP phosphotransferase, EC 2.7.4.6
   ATP + dTDP ⇌ ADP + TTP  (cytosol)

13. ATP:dIDP phosphotransferase, EC 2.7.4.6
   ATP + dIDP ⇌ ADP + dITP  (cytosol)

14. dCMP deaminase (CMP), EC 3.5.4.12
   H2O + H+ + CMP → NH3 + UMP  (cytosol)
   Genes: QQR26696_1

15. ATP:dADP phosphotransferase, EC 2.7.4.6
   ATP + dADP ⇌ ADP + dATP  (cytosol)

16. ATP:dGDP phosphotransferase, EC 2.7.4.6
   ATP + dGDP ⇌ ADP + dGTP  (cytosol)

17. ATP:dCDP phosphotransferase, EC 2.7.4.6
   ATP + dCDP ⇌ ADP + dCTP  (cytosol)

18. 2'-Deoxyadenosine 5'-diphosphate:oxidized-thioredoxin 2'-oxidoreductase, EC 1.17.4.1
   ADP + trdrd → H2O + dADP + trdox  (cytosol)
   Genes: QQR25470_1 and QQR25471_1

19. 2'-Deoxyribonucleoside diphosphate:oxidized-thioredoxin 2'-oxidoreductase, EC 1.17.4.1
   H2O + trdox + 2'-Deoxyribonucleoside diphosphate ⇌ trdrd + Ribonucleoside diphosphate  (cytosol)
   Genes: QQR25470_1 and QQR25471_1

20. 2'-Deoxyguanosine 5'-diphosphate:oxidized-thioredoxin 2'-oxidoreductase, EC 1.17.4.1
   GDP + trdrd → H2O + dGDP + trdox  (cytosol)
   Genes: QQR25470_1 and QQR25471_1

21. 2'-Deoxyuridine 5'-diphosphate:oxidized-thioredoxin 2'-oxidoreductase, EC 1.17.4.1
   UDP + trdrd → H2O + dUDP + trdox  (cytosol)
   Genes: QQR25470_1 and QQR25471_1

22. 2'-Deoxycytidine diphosphate:oxidized-thioredoxin 2'-oxidoreductase, EC 1.17.4.1
   CDP + trdrd → H2O + dCDP + trdox  (cytosol)
   Genes: QQR25470_1 and QQR25471_1

Genes: QQR25696_1, QQR28121_1, QQR28119_1, QQR24916_1, QQR25103_1, QQR25421_1, QQR25495_1, QQR25801_1, QQR25918_1, QQR26390_1, QQR26713_1, QQR27478_1, QQR27917_1, QQR26696_1, QQR24431_1, QQR25470_1, QQR25471_1